A KEGG organism pathway
Organism: Colobus angolensis palliatus (Angola colobus) (Eukaryotes > Animals > Mammals > Primates) (part 1 of 3)
Genes are placed on KEGG's reference pathway by orthology. The organism may not use every step.

[Reaction sequence 1]
1) Glycine <=> 5-Aminolevulinate. Succinyl-CoA + Glycine <=> 5-Aminolevulinate + CoA + CO2 (R00830, EC 2.3.1.37). Catalysed by 5-aminolevulinate synthase: ALAS2 (105505820), ALAS1 (105523847).
2) 5-Aminolevulinate <=> Porphobilinogen. 2 5-Aminolevulinate <=> Porphobilinogen + 2 H2O (R00036, EC 4.2.1.24). Catalysed by porphobilinogen synthase: ALAD (105517568).
3) Porphobilinogen <=> Hydroxymethylbilane. 4 Porphobilinogen + H2O <=> Hydroxymethylbilane + 4 Ammonia (R00084, EC 2.5.1.61). Catalysed by hydroxymethylbilane synthase: HMBS (105501114).
4) Hydroxymethylbilane <=> Uroporphyrinogen III. Hydroxymethylbilane <=> Uroporphyrinogen III + H2O (R03165, EC 4.2.1.75). Catalysed by uroporphyrinogen-III synthase: UROS (105503328).
5) Uroporphyrinogen III <=> Coproporphyrinogen III. Uroporphyrinogen III <=> Coproporphyrinogen III + 4 CO2 (R03197, EC 4.1.1.37). Catalysed by uroporphyrinogen decarboxylase: UROD (105514708).
6) Coproporphyrinogen III <=> Protoporphyrinogen IX. Coproporphyrinogen III + Oxygen <=> Protoporphyrinogen IX + 2 CO2 + 2 H2O (R03220, EC 1.3.3.3). Catalysed by coproporphyrinogen III oxidase: CPOX (105501631).
7) Protoporphyrinogen IX <=> Protoporphyrin. Protoporphyrinogen IX + 3 Oxygen <=> Protoporphyrin + 3 Hydrogen peroxide (R03222, EC 1.3.3.4). Catalysed by protoporphyrinogen/coproporphyrinogen III oxidase: PPOX (105522941).
8) Protoporphyrin <=> Heme. Protoporphyrin + Fe2+ <=> Heme + 2 H+ (R00310, EC 4.98.1.1). Catalysed by protoporphyrin/coproporphyrin ferrochelatase: FECH (105516899).

[Reaction sequence 2]
1) Acetyl-CoA <=> Acetoacetyl-CoA. 2 Acetyl-CoA <=> CoA + Acetoacetyl-CoA (R00238, EC 2.3.1.16, 2.3.1.9). Catalysed by acetyl-CoA C-acetyltransferase: ACAT1 (105500976), ACAT2 (105506735); acetyl-CoA acyltransferase 2: ACAA2 (105502358); acetyl-CoA acyltransferase: HADHB (105517694); acetyl-CoA acyltransferase 1: ACAA1 (105519822).
2) Acetoacetyl-CoA + Acetyl-CoA <=> (S)-3-Hydroxy-3-methylglutaryl-CoA. (S)-3-Hydroxy-3-methylglutaryl-CoA + CoA <=> Acetyl-CoA + H2O + Acetoacetyl-CoA (R01978, EC 2.3.3.10). Catalysed by hydroxymethylglutaryl-CoA synthase: HMGCS2 (105505256), HMGCS1 (105520644).
3) (S)-3-Hydroxy-3-methylglutaryl-CoA <=> (R)-Mevalonate. (R)-Mevalonate + CoA + 2 NADP+ <=> (S)-3-Hydroxy-3-methylglutaryl-CoA + 2 NADPH + 2 H+ (R02082, EC 1.1.1.34). Catalysed by hydroxymethylglutaryl-CoA reductase (NADPH): HMGCR (105524122).
4) (R)-Mevalonate <=> (R)-5-Phosphomevalonate. ATP + (R)-Mevalonate <=> ADP + (R)-5-Phosphomevalonate (R02245, EC 2.7.1.36). Catalysed by mevalonate kinase: MVK (105507586).
5) (R)-5-Phosphomevalonate <=> (R)-5-Diphosphomevalonate. ATP + (R)-5-Phosphomevalonate <=> ADP + (R)-5-Diphosphomevalonate (R03245, EC 2.7.4.2). Catalysed by phosphomevalonate kinase: PMVK (105502012).
6) (R)-5-Diphosphomevalonate <=> Isopentenyl diphosphate. ATP + (R)-5-Diphosphomevalonate <=> ADP + Orthophosphate + Isopentenyl diphosphate + CO2 (R01121, EC 4.1.1.33). Catalysed by diphosphomevalonate decarboxylase: MVD (105501936).
7) Isopentenyl diphosphate <=> Dimethylallyl diphosphate (R01123, EC 5.3.3.2). Catalysed by isopentenyl-diphosphate Delta-isomerase: 105512032.

[Reaction sequence 3]
1) Dimethylallyl diphosphate + Isopentenyl diphosphate <=> Geranyl diphosphate. Dimethylallyl diphosphate + Isopentenyl diphosphate <=> Diphosphate + Geranyl diphosphate (R01658, EC 2.5.1.1). Catalysed by farnesyl diphosphate synthase: FDPS (105502048); geranylgeranyl diphosphate synthase, type III: GGPS1 (105507295).
2) Geranyl diphosphate + Isopentenyl diphosphate <=> trans,trans-Farnesyl diphosphate. Geranyl diphosphate + Isopentenyl diphosphate <=> Diphosphate + trans,trans-Farnesyl diphosphate (R02003, EC 2.5.1.10). Catalysed by farnesyl diphosphate synthase: FDPS; geranylgeranyl diphosphate synthase, type III: GGPS1.
3) trans,trans-Farnesyl diphosphate + Isopentenyl diphosphate <=> Geranylgeranyl diphosphate. trans,trans-Farnesyl diphosphate + Isopentenyl diphosphate <=> Diphosphate + Geranylgeranyl diphosphate (R02061, EC 2.5.1.29). Catalysed by geranylgeranyl diphosphate synthase, type III: GGPS1.

[Reaction sequence 4 (genes listed for only part of it)]
1) trans,trans-Farnesyl diphosphate <=> Presqualene diphosphate. 2 trans,trans-Farnesyl diphosphate <=> Diphosphate + Presqualene diphosphate (R00702, EC 2.5.1.21). Catalysed by farnesyl-diphosphate farnesyltransferase: FDFT1 (105512393).
2) Presqualene diphosphate <=> Squalene. Presqualene diphosphate + NADPH + H+ <=> Diphosphate + Squalene + NADP+ (R02872, EC 2.5.1.21). Catalysed by farnesyl-diphosphate farnesyltransferase: FDFT1.
3) Squalene <=> (S)-2,3-Epoxysqualene. Squalene + Oxygen + [Reduced NADPH---hemoprotein reductase] <=> (S)-2,3-Epoxysqualene + [Oxidized NADPH---hemoprotein reductase] + H2O (R02874, EC 1.14.14.17). Catalysed by squalene monooxygenase: SQLE (105509084).
4) (S)-2,3-Epoxysqualene <=> Lanosterol (R03199, EC 5.4.99.7). Catalysed by lanosterol synthase: LSS (105520449).
5) Lanosterol <=> 4,4-Dimethyl-5alpha-cholesta-8,14,24-trien-3beta-ol. Lanosterol + 3 [Reduced NADPH---hemoprotein reductase] + 3 Oxygen <=> 4,4-Dimethyl-5alpha-cholesta-8,14,24-trien-3beta-ol + Formate + 3 [Oxidized NADPH---hemoprotein reductase] + 4 H2O (R05640, EC 1.14.14.154). Catalysed by sterol 14alpha-demethylase: CYP51A1 (105527047).
6) 4,4-Dimethyl-5alpha-cholesta-8,14,24-trien-3beta-ol <=> 14-Demethyllanosterol. 14-Demethyllanosterol + NADP+ <=> 4,4-Dimethyl-5alpha-cholesta-8,14,24-trien-3beta-ol + NADPH + H+ (R05639, EC 1.3.1.70). Catalysed by Delta14-sterol reductase: TM7SF2 (105512175); Delta14-sterol reductase (lamin-B receptor): LBR (105516699).
7) 14-Demethyllanosterol <=> 4alpha-Methylzymosterol-4-carboxylate. 14-Demethyllanosterol + 6 Ferrocytochrome b5 + 3 Oxygen + 6 H+ <=> 4alpha-Methylzymosterol-4-carboxylate + 6 Ferricytochrome b5 + 4 H2O (R07509, EC 1.14.18.9). Catalysed by methylsterol monooxygenase: MSMO1 (105524412).
8) 4alpha-Methylzymosterol-4-carboxylate <=> 3-Keto-4-methylzymosterol. 4alpha-Methylzymosterol-4-carboxylate + NADP+ <=> 3-Keto-4-methylzymosterol + NADPH + H+ + CO2 (R07494, EC 1.1.1.170). Catalysed by sterol-4alpha-carboxylate 3-dehydrogenase (decarboxylating): NSDHL (105525472).
9) 3-Keto-4-methylzymosterol <=> 4alpha-Methylzymosterol. 3-Keto-4-methylzymosterol + NADPH + H+ <=> 4alpha-Methylzymosterol + NADP+ (R07495, EC 1.1.1.270). Catalysed by 17beta-estradiol 17-dehydrogenase / 3beta-hydroxysteroid 3-dehydrogenase: HSD17B7 (105519588).
10) 4alpha-Methylzymosterol <=> 4alpha-Carboxy-5alpha-cholesta-8,24-dien-3beta-ol. 4alpha-Methylzymosterol + 6 Ferrocytochrome b5 + 3 Oxygen + 6 H+ <=> 4alpha-Carboxy-5alpha-cholesta-8,24-dien-3beta-ol + 6 Ferricytochrome b5 + 4 H2O (R12403, EC 1.14.18.9). Catalysed by methylsterol monooxygenase: MSMO1.
11) 4alpha-Carboxy-5alpha-cholesta-8,24-dien-3beta-ol <=> Zymosterone. 4alpha-Carboxy-5alpha-cholesta-8,24-dien-3beta-ol + NADP+ <=> Zymosterone + NADPH + H+ + CO2 (R12404, EC 1.1.1.170). Catalysed by sterol-4alpha-carboxylate 3-dehydrogenase (decarboxylating): NSDHL.
12) Zymosterone <=> Zymosterol. Zymosterone + NADPH + H+ <=> Zymosterol + NADP+ (R12405, EC 1.1.1.270). Catalysed by 17beta-estradiol 17-dehydrogenase / 3beta-hydroxysteroid 3-dehydrogenase: HSD17B7.
13) Zymosterol <=> Fecosterol. Reaction R04427. No gene is listed for this step.
14) Fecosterol => Episterol. Reaction R07497. No gene is listed for this step.
15) Episterol <=> 5-Dehydroepisterol. Episterol + 2 Ferrocytochrome b5 + Oxygen + 2 H+ <=> 5-Dehydroepisterol + 2 Ferricytochrome b5 + 2 H2O (R07491, EC 1.14.19.20). Catalysed by Delta7-sterol 5-desaturase: SC5D (105501143).
16) 5-Dehydroepisterol <=> Ergosta-5,7,22,24(28)-tetraen-3beta-ol. Reaction R07506. No gene is listed for this step.
17) Ergosta-5,7,22,24(28)-tetraen-3beta-ol <=> Ergosterol. Reaction R05641. No gene is listed for this step.
18) Ergosterol => Vitamin D2. Ergosterol + hn <=> Vitamin D2 (R03677). Non-enzymatic.

[Reaction sequence 5 (genes listed for only part of it)]
1) D-Ribulose 1,5-bisphosphate <=> 2-Phosphoglycolate + 3-Phospho-D-glycerate. Reaction R03140. No gene is listed for this step.
2) 2-Phosphoglycolate <=> Glycolate. 2-Phosphoglycolate + H2O <=> Glycolate + Orthophosphate (R01334, EC 3.1.3.18). Catalysed by phosphoglycolate phosphatase: PGP (105526463).
3) Glycolate + Oxygen <=> Glyoxylate + Hydrogen peroxide (R00475, EC 1.1.3.15). Catalysed by (S)-2-hydroxy-acid oxidase: HAO2 (105505269), HAO1 (105511002).
4) Hydrogen peroxide <=> Oxygen. 2 Hydrogen peroxide <=> Oxygen + 2 H2O (R00009, EC 1.11.1.6). Catalysed by catalase: CAT (105507754).
5) From the product of step 3: Glyoxylate + L-Glutamate <=> 2-Oxoglutarate + Glycine. Glycine + 2-Oxoglutarate <=> Glyoxylate + L-Glutamate (R00372, EC 2.6.1.44). Catalysed by alanine-glyoxylate transaminase / (R)-3-amino-2-methylpropionate-pyruvate transaminase: AGXT2 (105513478); alanine-glyoxylate transaminase / serine-glyoxylate transaminase / serine-pyruvate transaminase: AGXT (105502886).
* Alternative to step 5: Glyoxylate => Glycine. L-Alanine + Glyoxylate <=> Pyruvate + Glycine (R00369, EC 2.6.1.44). Catalysed by alanine-glyoxylate transaminase / (R)-3-amino-2-methylpropionate-pyruvate transaminase: AGXT2; alanine-glyoxylate transaminase / serine-glyoxylate transaminase / serine-pyruvate transaminase: AGXT.
6) Glycine <=> L-Serine. 5,10-Methylenetetrahydrofolate + Glycine + H2O <=> Tetrahydrofolate + L-Serine (R00945, EC 2.1.2.1). Catalysed by glycine hydroxymethyltransferase: SHMT2 (105500513), SHMT1 (105525857).
7) L-Serine + Glyoxylate <=> Hydroxypyruvate + Glycine (R00588, EC 2.6.1.45). Catalysed by alanine-glyoxylate transaminase / serine-glyoxylate transaminase / serine-pyruvate transaminase: AGXT.
8) Hydroxypyruvate <=> D-Glycerate. D-Glycerate + NAD+ <=> Hydroxypyruvate + NADH + H+ (R01388, EC 1.1.1.81). Catalysed by glyoxylate/hydroxypyruvate reductase: GRHPR (105509920). Alternatively: D-Glycerate + NADP+ <=> Hydroxypyruvate + NADPH + H+ (R01392, EC 1.1.1.79, 1.1.1.81). Catalysed by glyoxylate/hydroxypyruvate reductase: GRHPR.
9) D-Glycerate <=> 3-Phospho-D-glycerate. Reaction R01514. No gene is listed for this step.
10) From the product of step 7: Glycine <=> Ammonia. Glycine + Tetrahydrofolate + NAD+ <=> 5,10-Methylenetetrahydrofolate + Ammonia + CO2 + NADH + H+ (R01221, EC 1.4.1.27). Catalysed by glycine cleavage system P protein (glycine dehydrogenase): GLDC (105508489); dihydrolipoyl dehydrogenase: DLD (105516116); glycine cleavage system T protein (aminomethyltransferase): AMT (105509703); glycine cleavage system H protein: GCSH (105511968).

[Reaction sequence 6 (genes listed for only part of it)]
1) Ammonia <=> L-Glutamine. ATP + L-Glutamate + Ammonia <=> ADP + Orthophosphate + L-Glutamine (R00253, EC 6.3.1.2). Catalysed by glutamine synthetase: GLUL (105511905).
2) L-Glutamine <=> Carbamoyl phosphate. 2 ATP + L-Glutamine + HCO3- + H2O <=> 2 ADP + Orthophosphate + L-Glutamate + Carbamoyl phosphate (R00575, EC 6.3.5.5). Catalysed by carbamoyl-phosphate synthase / aspartate carbamoyltransferase / dihydroorotase: CAD (105517363).
3) Carbamoyl phosphate <=> L-Citrulline. Carbamoyl phosphate + L-Ornithine <=> Orthophosphate + L-Citrulline (R01398, EC 2.1.3.3). Catalysed by ornithine carbamoyltransferase: OTC (105511847).
4) L-Citrulline <=> N-(L-Arginino)succinate. ATP + L-Citrulline + L-Aspartate <=> AMP + Diphosphate + N-(L-Arginino)succinate (R01954, EC 6.3.4.5). Catalysed by argininosuccinate synthase: ASS1 (105504017).
5) N-(L-Arginino)succinate <=> L-Arginine. N-(L-Arginino)succinate <=> Fumarate + L-Arginine (R01086, EC 4.3.2.1). Catalysed by argininosuccinate lyase: ASL (105518948).
6) L-Arginine <=> CO2 + Ammonia. Reaction R13308. No gene is listed for this step.

[Reaction sequence 7 (genes listed for only part of it)]
1) Acetyl-CoA + Oxaloacetate <=> Citrate. Citrate + CoA <=> Acetyl-CoA + H2O + Oxaloacetate (R00351, EC 2.3.3.1). Catalysed by citrate synthase: 105500546.
2) Citrate <=> cis-Aconitate. Citrate <=> cis-Aconitate + H2O (R01325, EC 4.2.1.3). Catalysed by aconitate hydratase: ACO2 (105514002), ACO1 (105516445).
3) cis-Aconitate <=> Isocitrate. Isocitrate <=> cis-Aconitate + H2O (R01900, EC 4.2.1.3). Catalysed by aconitate hydratase: ACO2, ACO1.
4) Isocitrate <=> Glyoxylate. Reaction R00479. No gene is listed for this step.
5) Acetyl-CoA + Glyoxylate => (S)-Malate. Reaction R00472 or R00473 then R10612. No gene is listed for this step.
6) (S)-Malate <=> Oxaloacetate. (S)-Malate + NAD+ <=> Oxaloacetate + NADH + H+ (R00342, EC 1.1.1.37). Catalysed by malate dehydrogenase: MDH1 (105513714); malate dehydrogenase: MDH2 (105503352), 105518232.

[Further reactions]
* Obtusifoliol <=> 4alpha-Methyl-5alpha-ergosta-8,14,24(28)-trien-3beta-ol. Obtusifoliol + 3 [Reduced NADPH---hemoprotein reductase] + 3 Oxygen <=> 4alpha-Methyl-5alpha-ergosta-8,14,24(28)-trien-3beta-ol + Formate + 3 [Oxidized NADPH---hemoprotein reductase] + 4 H2O (R05731, EC 1.14.14.154). Catalysed by sterol 14alpha-demethylase: CYP51A1.
* 4alpha-Methyl-5alpha-ergosta-8,14,24(28)-trien-3beta-ol <=> 4alpha-Methylfecosterol. 4alpha-Methyl-5alpha-ergosta-8,14,24(28)-trien-3beta-ol + NADPH + H+ <=> 4alpha-Methylfecosterol + NADP+ (R07483, EC 1.3.1.70). Catalysed by Delta14-sterol reductase: TM7SF2.
* 4alpha-Methylfecosterol <=> 24-Methylenelophenol (R07484, EC 5.3.3.5). Catalysed by cholestenol Delta-isomerase: EBP (105515017).
* Delta7-Avenasterol <=> 5-Dehydroavenasterol. Delta7-Avenasterol + 2 Ferrocytochrome b5 + Oxygen + 2 H+ <=> 5-Dehydroavenasterol + 2 Ferricytochrome b5 + 2 H2O (R07486, EC 1.14.19.20). Catalysed by Delta7-sterol 5-desaturase: SC5D.
* 5-Dehydroavenasterol <=> Isofucosterol (R07487, EC 1.3.1.21). Catalysed by 7-dehydrocholesterol reductase: DHCR7 (105503255).
* Isofucosterol <=> beta-Sitosterol. Isofucosterol + NADPH + H+ <=> beta-Sitosterol + NADP+ (R07488, EC 1.3.1.-). Catalysed by Delta24-sterol reductase: DHCR24 (105500715).
* 5-Dehydroepisterol <=> 24-Methylenecholesterol (R07492, EC 1.3.1.21). Catalysed by 7-dehydrocholesterol reductase: DHCR7.
* 24-Methylenecholesterol <=> Campesterol. 24-Methylenecholesterol + NADPH + H+ <=> Campesterol + NADP+ (R07493, EC 1.3.1.-). Catalysed by Delta24-sterol reductase: DHCR24.
* OPC8-CoA <=> trans-2-Enoyl-OPC8-CoA. OPC8-CoA + FAD <=> trans-2-Enoyl-OPC8-CoA + FADH2 (R07888, EC 1.3.3.6). Catalysed by acyl-CoA oxidase: ACOX3 (105507037), ACOX1 (105515974).
* 3-Oxo-OPC8-CoA <=> OPC6-CoA. OPC6-CoA + Acetyl-CoA <=> CoA + 3-Oxo-OPC8-CoA (R07891, EC 2.3.1.16). Catalysed by acetyl-CoA acyltransferase 1: ACAA1.
* OPC6-CoA <=> trans-2-Enoyl-OPC6-CoA. OPC6-CoA + FAD <=> trans-2-Enoyl-OPC6-CoA + FADH2 (R07892, EC 1.3.3.6). Catalysed by acyl-CoA oxidase: ACOX3, ACOX1.
* 3-Oxo-OPC6-CoA <=> OPC4-CoA. OPC4-CoA + Acetyl-CoA <=> CoA + 3-Oxo-OPC6-CoA (R07895, EC 2.3.1.16). Catalysed by acetyl-CoA acyltransferase 1: ACAA1.
* OPC4-CoA <=> trans-2-Enoyl-OPC4-CoA. OPC4-CoA + FAD <=> trans-2-Enoyl-OPC4-CoA + FADH2 (R07896, EC 1.3.3.6). Catalysed by acyl-CoA oxidase: ACOX3, ACOX1.
* 3-Oxo-OPC4-CoA <=> (+)-7-Isojasmonic acid CoA. (+)-7-Isojasmonic acid CoA + Acetyl-CoA <=> CoA + 3-Oxo-OPC4-CoA (R07899, EC 2.3.1.16). Catalysed by acetyl-CoA acyltransferase 1: ACAA1.
* 3-Methyl-2-oxobutanoic acid <=> L-Valine. L-Valine + 2-Oxoglutarate <=> 3-Methyl-2-oxobutanoic acid + L-Glutamate (R01214, EC 2.6.1.42). Catalysed by branched-chain amino acid aminotransferase: BCAT2 (105514794), BCAT1 (105525715).
* (S)-3-Methyl-2-oxopentanoic acid <=> L-Isoleucine. L-Isoleucine + 2-Oxoglutarate <=> (S)-3-Methyl-2-oxopentanoic acid + L-Glutamate (R02199, EC 2.6.1.42). Catalysed by branched-chain amino acid aminotransferase: BCAT2, BCAT1.
* L-Glutamate <=> L-Glutamyl-tRNA(Glu). tRNA(Glu) + L-Glutamate + ATP <=> L-Glutamyl-tRNA(Glu) + Diphosphate + AMP (R05578, EC 6.1.1.17). Catalysed by glutamyl-tRNA synthetase: EARS2 (105523501); bifunctional glutamyl/prolyl-tRNA synthetase: EPRS1 (105502793).
* Riboflavin <=> FMN. ATP + Riboflavin <=> ADP + FMN (R00549, EC 2.7.1.26). Catalysed by riboflavin kinase: RFK (105515239).
* FMN <=> FAD. ATP + FMN <=> Diphosphate + FAD (R00161, EC 2.7.7.2). Catalysed by FAD synthetase: FLAD1 (105502014).
* 4-Hydroxybenzoate + all-trans-Polyprenyl diphosphate <=> 4-Hydroxy-3-polyprenylbenzoate. all-trans-Polyprenyl diphosphate + 4-Hydroxybenzoate <=> 4-Hydroxy-3-polyprenylbenzoate + Diphosphate (R05000, EC 2.5.1.39). Catalysed by 4-hydroxybenzoate polyprenyltransferase: COQ2 (105511608).
* 2-Methoxy-6-all-trans-polyprenyl-1,4-benzoquinol <=> 5-Methoxy-2-methyl-3-(all-trans-polyprenyl)benzene-1,4-diol. S-Adenosyl-L-methionine + 2-Methoxy-6-all-trans-polyprenyl-1,4-benzoquinol <=> S-Adenosyl-L-homocysteine + 5-Methoxy-2-methyl-3-(all-trans-polyprenyl)benzene-1,4-diol (R09737, EC 2.1.1.201). Catalysed by 2-methoxy-6-polyprenyl-1,4-benzoquinol methylase: COQ5 (105516400).
* 5-Methoxy-2-methyl-3-(all-trans-polyprenyl)benzene-1,4-diol <=> 3-Demethylubiquinol. 5-Methoxy-2-methyl-3-(all-trans-polyprenyl)benzene-1,4-diol + Reduced acceptor + Oxygen <=> 3-Demethylubiquinol + Acceptor + H2O (R12067, EC 1.14.99.60). Catalysed by 3-demethoxyubiquinol 3-hydroxylase: COQ7 (105526551).
* D-Fructose 6-phosphate <=> D-Mannose 6-phosphate. D-Mannose 6-phosphate <=> D-Fructose 6-phosphate (R00772, EC 5.3.1.8). Catalysed by mannose-6-phosphate isomerase: MPI (105505158).
* D-Mannose 6-phosphate <=> D-Mannose 1-phosphate (R01818, EC 5.4.2.8). Catalysed by phosphomannomutase: PMM1 (105514003), PMM2 (105525660).
* D-Mannose 1-phosphate <=> GDP-mannose. GTP + D-Mannose 1-phosphate <=> Diphosphate + GDP-mannose (R00885, EC 2.7.7.13). Catalysed by mannose-1-phosphate guanylyltransferase: GMPPA (105504689), GMPPB (105509698).
* L-Galactose <=> L-Galactono-1,4-lactone. L-Galactose + NAD+ <=> L-Galactono-1,4-lactone + NADH + H+ (R07675, EC 1.1.1.122). Catalysed by D-threo-aldose 1-dehydrogenase: HSD17B14 (105514793).
* L-Methionine <=> S-Adenosyl-L-methionine. Orthophosphate + Diphosphate + S-Adenosyl-L-methionine <=> ATP + L-Methionine + H2O (R00177, EC 2.5.1.6). Catalysed by S-adenosylmethionine synthetase: MAT2A (105500285), MAT1A (105502570), MAT2B (105515807).
* L-Tryptophan <=> Tryptamine. L-Tryptophan <=> Tryptamine + CO2 (R00685, EC 4.1.1.105, 4.1.1.28). Catalysed by aromatic-L-amino-acid/L-tryptophan decarboxylase: DDC (105515691).
* Amylose <=> Starch (R02110, EC 2.4.1.18). Catalysed by 1,4-alpha-glucan branching enzyme: GBE1 (105520224).
* L-Aspartate <=> beta-Alanine. L-Aspartate <=> beta-Alanine + CO2 (R00489, EC 4.1.1.11, 4.1.1.15). Catalysed by glutamate decarboxylase: GAD1 (105514521), GAD2 (105527500); sulfinoalanine decarboxylase / aspartate 1-decarboxylase: CSAD (105503581), GADL1 (105525842).
* dTDP-glucose <=> dTDP-4-oxo-6-deoxy-D-glucose. dTDP-glucose <=> dTDP-4-oxo-6-deoxy-D-glucose + H2O (R06513, EC 4.2.1.46). Catalysed by dTDP-glucose 4,6-dehydratase: TGDS (105505835).
* Phenylpyruvate <=> L-Phenylalanine. L-Phenylalanine + 2-Oxoglutarate <=> Phenylpyruvate + L-Glutamate (R00694, EC 2.6.1.1, 2.6.1.5). Catalysed by tyrosine aminotransferase: TAT (105526022); aspartate aminotransferase, cytoplasmic: GOT1 (105507162), GOT1L1 (105525169); aspartate aminotransferase, mitochondrial: GOT2 (105509584), 105519891.
* 24-Methylenecholesterol <=> 24-epi-Campesterol. 24-Methylenecholesterol + NADPH + H+ <=> 24-epi-Campesterol + NADP+ (R11096, EC 1.3.1.-). Catalysed by Delta24-sterol reductase: DHCR24.
* trans,trans-Farnesyl diphosphate <=> ditrans,polycis-Polyprenyl diphosphate. trans,trans-Farnesyl diphosphate + n Isopentenyl diphosphate <=> ditrans,polycis-Polyprenyl diphosphate + n Diphosphate (R05556, EC 2.5.1.87). Catalysed by ditrans,polycis-polyprenyl diphosphate synthase: DHDDS (105521375); dehydrodolichyl diphosphate syntase complex subunit NUS1: NUS1 (105506787).
* trans,trans-Farnesyl diphosphate <=> all-trans-Decaprenyl diphosphate. trans,trans-Farnesyl diphosphate + 7 Isopentenyl diphosphate <=> all-trans-Decaprenyl diphosphate + 7 Diphosphate (R09249, EC 2.5.1.91). Catalysed by decaprenyl-diphosphate synthase subunit 1: 105501379; decaprenyl-diphosphate synthase subunit 2: PDSS2 (105519477).
* trans,trans-Farnesyl diphosphate <=> S-Farnesyl protein. trans,trans-Farnesyl diphosphate + Protein-cysteine <=> S-Farnesyl protein + Diphosphate (R09844, EC 2.5.1.58). Catalysed by protein farnesyltransferase subunit beta: FNTB (105517266); protein farnesyltransferase/geranylgeranyltransferase type-1 subunit alpha: FNTA (105522556).
* S-Farnesyl protein <=> Protein C-terminal S-farnesyl-L-cysteine. S-Farnesyl protein + H2O <=> Protein C-terminal S-farnesyl-L-cysteine + Peptide (R09845, EC 3.4.24.84). Catalysed by STE24 endopeptidase: ZMPSTE24 (105521152); intramembrane prenyl-peptidase: RCE1 (105512105).
* Farnesylcysteine <=> 2-trans,6-trans-Farnesal. Farnesylcysteine + Oxygen + H2O <=> 2-trans,6-trans-Farnesal + L-Cysteine + Hydrogen peroxide (R09562, EC 1.8.3.5, 1.8.3.6). Catalysed by prenylcysteine oxidase / farnesylcysteine lyase: PCYOX1 (105514089).
* Lanosterol <=> 4,4-Dimethyl-5alpha-cholesta-8,14,24-trien-3beta-ol. Lanosterol + 6 Reduced ferredoxin + 6 H+ + 3 Oxygen <=> 4,4-Dimethyl-5alpha-cholesta-8,14,24-trien-3beta-ol + Formate + 6 Oxidized ferredoxin + 4 H2O (R12323, EC 1.14.15.36). Catalysed by sterol 14alpha-demethylase: CYP51A1.
* Zymosterol <=> 5alpha-Cholest-8-en-3beta-ol. Zymosterol + NADPH + H+ <=> 5alpha-Cholest-8-en-3beta-ol + NADP+ (R07498, EC 1.3.1.72). Catalysed by Delta24-sterol reductase: DHCR24.
* Acyl-carrier protein + Malonyl-CoA <=> Malonyl-[acyl-carrier protein]. Malonyl-CoA + Acyl-carrier protein <=> CoA + Malonyl-[acyl-carrier protein] (R01626, EC 2.3.1.39). Catalysed by [acyl-carrier-protein] S-malonyltransferase: MCAT (105514036).
* Acetyl-CoA + Oxaloacetate <=> Citrate. ATP + Citrate + CoA <=> ADP + Orthophosphate + Acetyl-CoA + Oxaloacetate (R00352, EC 2.3.3.8). Catalysed by ATP citrate (pro-S)-lyase: ACLY (105503149).
* Acetyl-CoA <=> Malonyl-CoA. ATP + Acetyl-CoA + HCO3- <=> ADP + Orthophosphate + Malonyl-CoA (R00742, EC 6.4.1.2). Catalysed by acetyl-CoA carboxylase / biotin carboxylase 2: ACACB (105508229); acetyl-CoA carboxylase / biotin carboxylase 1: ACACA (105520050).
* Acetaldehyde <=> Acetate. Acetaldehyde + NAD+ + H2O <=> Acetate + NADH + H+ (R00710, EC 1.2.1.3). Catalysed by aldehyde dehydrogenase (NAD+): ALDH2 (105507919), ALDH1B1 (105509929), ALDH3A2 (105523481); aldehyde dehydrogenase family 9 member A1: ALDH9A1 (105505518); aldehyde dehydrogenase family 7 member A1: ALDH7A1 (105511908), 105519793.
* Acetate <=> Acetyl-CoA. ATP + Acetate + CoA <=> AMP + Diphosphate + Acetyl-CoA (R00235, EC 6.2.1.1). Catalysed by acetyl-CoA synthetase: ACSS2 (105502564), ACSS1 (105519010).
* Propanoyl-CoA + Acetyl-CoA <=> 2-Methylacetoacetyl-CoA. Propanoyl-CoA + Acetyl-CoA <=> CoA + 2-Methylacetoacetyl-CoA (R00927, EC 2.3.1.16). Catalysed by acetyl-CoA acyltransferase 2: ACAA2; acetyl-CoA acyltransferase: HADHB; acetyl-CoA acyltransferase 1: ACAA1.
* cis-beta-D-Glucosyl-2-hydroxycinnamate <=> cis-2-Hydroxycinnamate. cis-beta-D-Glucosyl-2-hydroxycinnamate + H2O <=> cis-2-Hydroxycinnamate + D-Glucose (R04998, EC 3.2.1.21). Catalysed by beta-glucosidase: 105507235.
* Acetaldehyde <=> Acetate. Acetaldehyde + NADP+ + H2O <=> Acetate + NADPH + H+ (R00711, EC 1.2.1.5). Catalysed by aldehyde dehydrogenase (NAD(P)+): ALDH3B1 (105512075), ALDH3B2 (105512076), ALDH3A1 (105523483).
* Very-long-chain acyl-CoA + Malonyl-CoA <=> Very-long-chain 3-oxoacyl-CoA. Very-long-chain acyl-CoA + Malonyl-CoA <=> Very-long-chain 3-oxoacyl-CoA + CO2 + CoA (R10825, EC 2.3.1.199). Catalysed by elongation of very long chain fatty acids protein 6: ELOVL6 (105514421); elongation of very long chain fatty acids protein 2: ELOVL2 (105526809); elongation of very long chain fatty acids protein 5: ELOVL5 (105524811); elongation of very long chain fatty acids protein 1: ELOVL1 (105514215); elongation of very long chain fatty acids protein 3: ELOVL3 (105507108); elongation of very long chain fatty acids protein 4: ELOVL4 (105517657); elongation of very long chain fatty acids protein 7: ELOVL7 (105519026).
* Malonyl-CoA <=> Dodecanoyl-[acyl-carrier protein]. Malonyl-CoA + Acetyl-CoA <=> Dodecanoyl-[acyl-carrier protein] (R11671). Catalysed by [acyl-carrier-protein] S-malonyltransferase: MCAT.
* 4-Hydroxybenzoate + all-trans-Nonaprenyl diphosphate <=> 3-Nonaprenyl-4-hydroxybenzoate. all-trans-Nonaprenyl diphosphate + 4-Hydroxybenzoate <=> Diphosphate + 3-Nonaprenyl-4-hydroxybenzoate (R07273, EC 2.5.1.39). Catalysed by 4-hydroxybenzoate polyprenyltransferase: COQ2.
* (9Z,12Z,15Z)-Octadecatrienoic acid <=> Stearidonic acid. (9Z,12Z,15Z)-Octadecatrienoic acid + Reduced acceptor + Oxygen <=> Stearidonic acid + Acceptor + 2 H2O (R07861, EC 1.14.19.-). Catalysed by acyl-CoA 6-desaturase (Delta-6 desaturase): FADS2 (105512289).
* L-Aspartate <=> Oxaloacetate. L-Aspartate + 2-Oxoglutarate <=> Oxaloacetate + L-Glutamate (R00355, EC 2.6.1.1). Catalysed by aspartate aminotransferase, cytoplasmic: GOT1, GOT1L1; aspartate aminotransferase, mitochondrial: GOT2, 105519891.
* Pyruvate <=> Phosphoenolpyruvate. ATP + Pyruvate <=> ADP + Phosphoenolpyruvate (R00200, EC 2.7.1.40). Catalysed by pyruvate kinase: PKM (105520216), 105522194; pyruvate kinase isozymes R/L: PKLR (105502037).
* Pyruvate <=> Acetyl-CoA. Pyruvate + CoA + NAD+ <=> Acetyl-CoA + CO2 + NADH + H+ (R00209, EC 1.2.1.104). Catalysed by pyruvate dehydrogenase E1 component subunit alpha: 105500603, PDHA2 (105505171), PDHA1 (105510426); pyruvate dehydrogenase E1 component subunit beta: PDHB (105515408); dihydrolipoyl dehydrogenase: DLD; pyruvate dehydrogenase E2 component (dihydrolipoyllysine-residue acetyltransferase): DLAT (105501196), 105519040.
* Oxaloacetate <=> Phosphoenolpyruvate. GTP + Oxaloacetate <=> GDP + Phosphoenolpyruvate + CO2 (R00431, EC 4.1.1.32). Catalysed by phosphoenolpyruvate carboxykinase (GTP): PCK2 (105503742), PCK1 (105507958).

This pathway is Biosynthesis of secondary metabolites - Colobus angolensis palliatus (Angola colobus).
KEGG pathway cang01110
Class: Pathway map
